KBase model GCF_000012325.1: Amino sugar and nucleotide sugar metabolism
Organism: Colwellia psychrerythraea 34H
13 reactions and 15 genes.
The model file names no subsystems; reactions are grouped by the subsystem or pathway that their identifiers have in BiGG, VMH, KEGG or MetaCyc, so a group may be only a fragment of its pathway.

1. N-Acetyl-D-glucosamine-6-phosphate amidohydrolase, EC 3.5.1.25
   H2O + N-Acetyl-D-glucosamine 6-phosphate ⇌ Acetate + D-Glucosamine phosphate  (cytosol)
   Genes: CPS_RS04575
   KEGG R02059

2. D-glucosamine-6-phosphate aminohydrolase (ketol isomerizing), EC 3.5.99.6
   H2O + D-Glucosamine phosphate → NH3 + D-fructose-6-phosphate  (cytosol)
   Genes: CPS_RS04485
   KEGG R00765

3. D-Glucosamine 1-phosphate 1,6-phosphomutase, EC 5.4.2.10
   D-Glucosamine1-phosphate ⇌ D-Glucosamine phosphate  (cytosol)
   Genes: CPS_RS15395
   KEGG R02060

4. UDP-N-acetylmuramate:NADP+ oxidoreductase, EC 1.1.1.158, 1.3.1.98
   NADP + UDP-MurNAc ⇌ NADPH + H+ + UDP-N-acetylglucosamine enolpyruvate  (cytosol)
   Genes: CPS_RS21340
   KEGG R03192

5. Phosphoenolpyruvate:UDP-N-acetyl-D-glucosamine 1-carboxyvinyl-transferase, EC 2.5.1.7
   UDP-N-acetylglucosamine + Phosphoenolpyruvate ⇌ Phosphate + UDP-N-acetylglucosamine enolpyruvate  (cytosol)
   Genes: CPS_RS20300
   KEGG R00660

6. chitobiose N-acetylglucosaminohydrolase, EC 3.2.1.52
   H2O + Chitobiose → 2 N-Acetyl-D-glucosamine  (cytosol)
   Genes: CPS_RS17710 and CPS_RS04565 and CPS_RS20685
   KEGG R00022

7. Acetyl-CoA:D-glucosamine-1-phosphate N-acetyltransferase, EC 2.3.1.157
   Acetyl-CoA + D-Glucosamine1-phosphate → CoA + H+ + N-Acetyl-D-glucosamine1-phosphate  (cytosol)
   Genes: CPS_RS22250
   KEGG R05332

8. UTP:N-acetyl-alpha-D-glucosamine-1-phosphate uridylyltransferase, EC 2.7.7.23
   UTP + N-Acetyl-D-glucosamine1-phosphate ⇌ PPi + UDP-N-acetylglucosamine  (cytosol)
   Genes: CPS_RS22250
   KEGG R00416

9. UDP-N-acetyl-D-glucosamine 2-epimerase, EC 3.2.1.183, 5.1.3.14
   H2O + UDP-N-acetylglucosamine → UDP + N-Acetyl-D-mannosamine  (cytosol)
   Genes: CPS_RS01405
   KEGG R00414

10. phosphoenolpyruvate:N-acetyl-D-mannosamine C-(1-carboxyvinyl)transferase (phosphate-hydrolysing, 2-carboxy-2-oxoethyl-forming), EC 2.5.1.56, 4.1.3.19
   H2O + Phosphoenolpyruvate + N-Acetyl-D-mannosamine → Phosphate + Neu5Ac  (cytosol)
   Genes: CPS_RS09305
   KEGG R01804

11. CTP:N-acetylneuraminate cytidylyltransferase, EC 2.7.7.43
   CTP + Neu5Ac → PPi + H+ + CMP-N-acetylneuraminate  (cytosol)
   Genes: CPS_RS09295 and CPS_RS09290
   KEGG R01117

12. UDP-N-acetyl-D-glucosamine 4-epimerase, EC 5.1.3.2, 5.1.3.7
   UDP-N-acetylglucosamine ⇌ UDP-N-acetyl-D-galactosamine  (cytosol)
   Genes: CPS_RS02610 and CPS_RS09545
   KEGG R00418

13. UDP-N-acetyl-D-glucosamine 2-epimerase, EC 5.1.3.14
   UDP-N-acetylglucosamine ⇌ UDP-N-acetyl-D-mannosamine  (cytosol)
   Genes: CPS_RS01405
   KEGG R00420

Genes: CPS_RS09295, CPS_RS09290, CPS_RS01405, CPS_RS02610, CPS_RS09545, CPS_RS04575, CPS_RS09305, CPS_RS04485, CPS_RS21340, CPS_RS20300, CPS_RS17710, CPS_RS04565, CPS_RS20685, CPS_RS22250, CPS_RS15395